Nucleotide metabolism - Desulfurispirillum indicum
KEGG pathway din01232
Organism: Desulfurispirillum indicum (Prokaryotes > Bacteria > Chrysiogenota > Desulfurispirillum)
The steps and any description are KEGG's general ones. This genome's genes are matched to them by orthology.
Only part of this genome's gene assignments is listed here.
Class: Pathway map

[Reactions]
IMP => Inosine. IMP + H2O <=> Inosine + Orthophosphate (R01126, EC 3.1.3.5). Catalysed by 5'/3'-nucleotidase: Selin_1076.
AMP => Adenosine. AMP + H2O <=> Adenosine + Orthophosphate (R00183, EC 3.1.3.5). Catalysed by 5'/3'-nucleotidase: Selin_1076.
N6-(1,2-Dicarboxyethyl)-AMP => AMP. N6-(1,2-Dicarboxyethyl)-AMP <=> Fumarate + AMP (R01083, EC 4.3.2.2). Catalysed by adenylosuccinate lyase: Selin_2455.
GMP => Guanosine. GMP + H2O <=> Guanosine + Orthophosphate (R01227, EC 3.1.3.5). Catalysed by 5'/3'-nucleotidase: Selin_1076.
dGMP => Deoxyguanosine. dGMP + H2O <=> Deoxyguanosine + Orthophosphate (R01968, EC 3.1.3.5). Catalysed by 5'/3'-nucleotidase: Selin_1076.
UMP => Uridine. UMP + H2O <=> Uridine + Orthophosphate (R00963, EC 3.1.3.5). Catalysed by 5'/3'-nucleotidase: Selin_1076.
CMP => Cytidine. CMP + H2O <=> Cytidine + Orthophosphate (R00511, EC 3.1.3.5). Catalysed by 5'/3'-nucleotidase: Selin_1076.
dUMP => Deoxyuridine. dUMP + H2O <=> Deoxyuridine + Orthophosphate (R02102, EC 3.1.3.5). Catalysed by 5'/3'-nucleotidase: Selin_1076.
dCMP => Deoxycytidine. dCMP + H2O <=> Deoxycytidine + Orthophosphate (R01664, EC 3.1.3.5). Catalysed by 5'/3'-nucleotidase: Selin_1076.
dTMP => Thymidine. dTMP + H2O <=> Thymidine + Orthophosphate (R01569, EC 3.1.3.5). Catalysed by 5'/3'-nucleotidase: Selin_1076.
dTTP => dTMP. dTTP + H2O <=> dTMP + Diphosphate (R11323, EC 3.6.1.9). Catalysed by nucleoside triphosphate diphosphatase: Selin_1641.
Xanthosine 5'-phosphate => Xanthosine. Xanthosine 5'-phosphate + H2O <=> Xanthosine + Orthophosphate (R02719, EC 3.1.3.5). Catalysed by 5'/3'-nucleotidase: Selin_1076.
ATP => AMP. ATP + H2O <=> AMP + Diphosphate (R00087, EC 3.6.1.9). Catalysed by nucleoside triphosphate diphosphatase: Selin_1641.
GTP => GMP. GTP + H2O <=> GMP + Diphosphate (R00426, EC 3.6.1.9). Catalysed by nucleoside triphosphate diphosphatase: Selin_1641.
UTP => UMP. UTP + H2O <=> UMP + Diphosphate (R00662, EC 3.6.1.9). Catalysed by nucleoside triphosphate diphosphatase: Selin_1641.
CTP => CMP. CTP + H2O <=> CMP + Diphosphate (R00515, EC 3.6.1.9). Catalysed by nucleoside triphosphate diphosphatase: Selin_1641.
2'-Deoxyinosine 5'-phosphate => Deoxyinosine. 2'-Deoxyinosine 5'-phosphate + H2O <=> Deoxyinosine + Orthophosphate (R12958, EC 3.1.3.5). Catalysed by 5'/3'-nucleotidase: Selin_1076.
dAMP => Deoxyadenosine. dAMP + H2O <=> Deoxyadenosine + Orthophosphate (R02088, EC 3.1.3.5). Catalysed by 5'/3'-nucleotidase: Selin_1076.

[Modules complete in this genome]
Adenine ribonucleotide biosynthesis, IMP => ADP,ATP (M00049)
